A KEGG organism pathway
Organism: Xanthomonas oryzae pv. oryzae KACC 10331 (Prokaryotes > Bacteria > other Gammaproteobacteria > Xanthomonas) (part 4 of 7)
The steps and any description are KEGG's general ones. This genome's genes are matched to them by orthology.

Reaction sequence 54 (genes listed for only part of it):
2. 1-Deoxy-D-xylulose 5-phosphate <=> 2-C-Methyl-D-erythritol 4-phosphate. 2-C-Methyl-D-erythritol 4-phosphate + NADP+ <=> 1-Deoxy-D-xylulose 5-phosphate + NADPH + H+ (R05688, EC 1.1.1.267). Catalysed by 1-deoxy-D-xylulose-5-phosphate reductoisomerase: dxr (XOO1970).
3. 2-C-Methyl-D-erythritol 4-phosphate <=> 4-(Cytidine 5'-diphospho)-2-C-methyl-D-erythritol. 2-C-Methyl-D-erythritol 4-phosphate + CTP <=> 4-(Cytidine 5'-diphospho)-2-C-methyl-D-erythritol + Diphosphate (R05633, EC 2.7.7.60). Catalysed by 2-C-methyl-D-erythritol 4-phosphate cytidylyltransferase: ispD (XOO2961).
4. 4-(Cytidine 5'-diphospho)-2-C-methyl-D-erythritol <=> 2-Phospho-4-(cytidine 5'-diphospho)-2-C-methyl-D-erythritol. 4-(Cytidine 5'-diphospho)-2-C-methyl-D-erythritol + ATP <=> 2-Phospho-4-(cytidine 5'-diphospho)-2-C-methyl-D-erythritol + ADP (R05634, EC 2.7.1.148). Catalysed by 4-diphosphocytidyl-2-C-methyl-D-erythritol kinase: ipk (XOO3604).
5. 2-Phospho-4-(cytidine 5'-diphospho)-2-C-methyl-D-erythritol <=> 2-C-Methyl-D-erythritol 2,4-cyclodiphosphate. 2-Phospho-4-(cytidine 5'-diphospho)-2-C-methyl-D-erythritol <=> 2-C-Methyl-D-erythritol 2,4-cyclodiphosphate + CMP (R05637, EC 4.6.1.12). Catalysed by 2-C-methyl-D-erythritol 2,4-cyclodiphosphate synthase: ispF (XOO2960).
6. 2-C-Methyl-D-erythritol 2,4-cyclodiphosphate <=> 1-Hydroxy-2-methyl-2-butenyl 4-diphosphate. 2-C-Methyl-D-erythritol 2,4-cyclodiphosphate + 2 Reduced ferredoxin <=> 1-Hydroxy-2-methyl-2-butenyl 4-diphosphate + H2O + 2 Oxidized ferredoxin (R08689, EC 1.17.7.1). Catalysed by (E)-4-hydroxy-3-methylbut-2-enyl-diphosphate synthase: XOO2229. Alternatively: 1-Hydroxy-2-methyl-2-butenyl 4-diphosphate + H2O + Oxidized flavodoxin <=> 2-C-Methyl-D-erythritol 2,4-cyclodiphosphate + Reduced flavodoxin (R10859, EC 1.17.7.3). Catalysed by (E)-4-hydroxy-3-methylbut-2-enyl-diphosphate synthase: XOO2229.
7. 1-Hydroxy-2-methyl-2-butenyl 4-diphosphate <=> Isopentenyl diphosphate. 1-Hydroxy-2-methyl-2-butenyl 4-diphosphate + 2 Reduced ferredoxin + 2 H+ <=> Isopentenyl diphosphate + 2 Oxidized ferredoxin + H2O (R05884, EC 1.17.7.4). Catalysed by 4-hydroxy-3-methylbut-2-en-1-yl diphosphate reductase: lytB (XOO1628).
8. Isopentenyl diphosphate <=> Dimethylallyl diphosphate. Reaction R01123. No gene is listed for this step.

Reaction sequence 55 (genes listed for only part of it):
1. Malonyl-[acyl-carrier protein] <=> Malonyl-[acp] methyl ester. S-Adenosyl-L-methionine + Malonyl-[acyl-carrier protein] <=> S-Adenosyl-L-homocysteine + Malonyl-[acp] methyl ester (R09543, EC 2.1.1.197). Catalysed by malonyl-CoA O-methyltransferase: bioC (XOO0233), bioC (XOO2987).
2. Malonyl-[acp] methyl ester <=> 3-Ketoglutaryl-[acp] methyl ester. Malonyl-[acp] methyl ester + Malonyl-[acyl-carrier protein] <=> 3-Ketoglutaryl-[acp] methyl ester + CO2 + Acyl-carrier protein (R10115, EC 2.3.1.179, 2.3.1.41). Catalysed by 3-oxoacyl-[acyl-carrier-protein] synthase I: fabF, fabB; 3-oxoacyl-[acyl-carrier-protein] synthase II: fabF.
3. 3-Ketoglutaryl-[acp] methyl ester <=> 3-Hydroxyglutaryl-[acp] methyl ester. 3-Ketoglutaryl-[acp] methyl ester + NADPH + H+ <=> 3-Hydroxyglutaryl-[acp] methyl ester + NADP+ (R10116, EC 1.1.1.100). Catalysed by 3-oxoacyl-[acyl-carrier protein] reductase: FabG, fabG.
4. 3-Hydroxyglutaryl-[acp] methyl ester <=> Enoylglutaryl-[acp] methyl ester. 3-Hydroxyglutaryl-[acp] methyl ester <=> Enoylglutaryl-[acp] methyl ester + H2O (R10117, EC 4.2.1.59). Catalysed by 3-hydroxyacyl-[acyl-carrier-protein] dehydratase: fabZ.
5. Enoylglutaryl-[acp] methyl ester <=> Glutaryl-[acp] methyl ester. Reaction R10118. No gene is listed for this step.
6. Glutaryl-[acp] methyl ester <=> 3-Ketopimeloyl-[acp] methyl ester. Glutaryl-[acp] methyl ester + Malonyl-[acyl-carrier protein] <=> 3-Ketopimeloyl-[acp] methyl ester + CO2 + Acyl-carrier protein (R10119, EC 2.3.1.179, 2.3.1.41). Catalysed by 3-oxoacyl-[acyl-carrier-protein] synthase I: fabF, fabB; 3-oxoacyl-[acyl-carrier-protein] synthase II: fabF.
7. 3-Ketopimeloyl-[acp] methyl ester <=> 3-Hydroxypimeloyl-[acp] methyl ester. 3-Ketopimeloyl-[acp] methyl ester + NADPH + H+ <=> 3-Hydroxypimeloyl-[acp] methyl ester + NADP+ (R10120, EC 1.1.1.100). Catalysed by 3-oxoacyl-[acyl-carrier protein] reductase: FabG, fabG.
8. 3-Hydroxypimeloyl-[acp] methyl ester <=> Enoylpimeloyl-[acp] methyl ester. 3-Hydroxypimeloyl-[acp] methyl ester <=> Enoylpimeloyl-[acp] methyl ester + H2O (R10121, EC 4.2.1.59). Catalysed by 3-hydroxyacyl-[acyl-carrier-protein] dehydratase: fabZ.
9. Enoylpimeloyl-[acp] methyl ester <=> Pimeloyl-[acyl-carrier protein] methyl ester. Reaction R10122. No gene is listed for this step.
10. Pimeloyl-[acyl-carrier protein] methyl ester <=> Pimeloyl-[acyl-carrier protein]. Pimeloyl-[acyl-carrier protein] methyl ester + H2O <=> Pimeloyl-[acyl-carrier protein] + Methanol (R09725, EC 3.1.1.85). Catalysed by pimeloyl-[acyl-carrier protein] methyl ester esterase: bioH (XOO0235).

Reaction sequence 56 (genes listed for only part of it):
1. L-Tryptophan <=> L-Formylkynurenine. L-Tryptophan + Oxygen <=> L-Formylkynurenine (R00678, EC 1.13.11.11). Catalysed by tryptophan 2,3-dioxygenase: TDO2 (XOO4075).
2. L-Formylkynurenine <=> L-Kynurenine. Reaction R01959. No gene is listed for this step.
3. L-Kynurenine <=> 3-Hydroxy-L-kynurenine. L-Kynurenine + Oxygen + NADPH + H+ <=> 3-Hydroxy-L-kynurenine + NADP+ + H2O (R01960, EC 1.14.13.9). Catalysed by kynurenine 3-monooxygenase: UbiH (XOO2429).
4. 3-Hydroxy-L-kynurenine <=> 3-Hydroxyanthranilate. 3-Hydroxy-L-kynurenine + H2O <=> 3-Hydroxyanthranilate + L-Alanine (R02668, EC 3.7.1.3). Catalysed by kynureninase: XOO2428.
5. 3-Hydroxyanthranilate <=> 2-Amino-3-carboxymuconate semialdehyde. 3-Hydroxyanthranilate + Oxygen <=> 2-Amino-3-carboxymuconate semialdehyde (R02665, EC 1.13.11.6). Catalysed by 3-hydroxyanthranilate 3,4-dioxygenase: haaO (XOO2424).
6. 2-Amino-3-carboxymuconate semialdehyde <=> Quinolinate. Quinolinate + H2O <=> 2-Amino-3-carboxymuconate semialdehyde (R04293). Non-enzymatic.
7. Quinolinate <=> Nicotinate D-ribonucleotide. Nicotinate D-ribonucleotide + Diphosphate + CO2 <=> Quinolinate + 5-Phospho-alpha-D-ribose 1-diphosphate (R03348, EC 2.4.2.19). Catalysed by nicotinate-nucleotide pyrophosphorylase (carboxylating): nadC (XOO3212).
8. Nicotinate D-ribonucleotide <=> Deamino-NAD+. ATP + Nicotinate D-ribonucleotide <=> Diphosphate + Deamino-NAD+ (R03005, EC 2.7.7.1, 2.7.7.18). Catalysed by nicotinate-nucleotide adenylyltransferase: nadD (XOO3326); bifunctional NMN adenylyltransferase/nudix hydrolase: NMN adenylyltransferase (XOO3948).
9. Deamino-NAD+ <=> NAD+. ATP + Deamino-NAD+ + Ammonia <=> AMP + Diphosphate + NAD+ (R00189, EC 6.3.1.5). Catalysed by NAD+ synthase: XOO1595. Alternatively: ATP + Deamino-NAD+ + L-Glutamine + H2O <=> AMP + Diphosphate + NAD+ + L-Glutamate (R00257, EC 6.3.5.1). Catalysed by NAD+ synthase (glutamine-hydrolysing): XOO1595.

Reaction sequence 57 (genes listed for only part of it):
1. Chorismate <=> 4-Hydroxybenzoate. 4-Hydroxybenzoate + Pyruvate <=> Chorismate (R01302, EC 4.1.3.40). Catalysed by chorismate lyase / 3-hydroxybenzoate synthase: rapK (XOO4322).
2. 4-Hydroxybenzoate + all-trans-Polyprenyl diphosphate <=> 4-Hydroxy-3-polyprenylbenzoate. all-trans-Polyprenyl diphosphate + 4-Hydroxybenzoate <=> 4-Hydroxy-3-polyprenylbenzoate + Diphosphate (R05000, EC 2.5.1.39). Catalysed by 4-hydroxybenzoate polyprenyltransferase: ubiA (XOO0453).
3. 4-Hydroxy-3-polyprenylbenzoate <=> 2-Polyprenylphenol. Reaction R04985. No gene is listed for this step.
4. 2-Polyprenylphenol <=> 2-Polyprenyl-6-hydroxyphenol. Reaction R08768. No gene is listed for this step.
5. 2-Polyprenyl-6-hydroxyphenol <=> 2-Polyprenyl-6-methoxyphenol. 2-Polyprenyl-6-hydroxyphenol + S-Adenosyl-L-methionine <=> 2-Polyprenyl-6-methoxyphenol + S-Adenosyl-L-homocysteine (R08769, EC 2.1.1.222). Catalysed by 2-polyprenyl-6-hydroxyphenyl methylase / 3-demethylubiquinone-9 3-methyltransferase: ubiG (XOO2702).
6. 2-Polyprenyl-6-methoxyphenol <=> 2-Methoxy-6-all-trans-polyprenyl-1,4-benzoquinol. 2-Polyprenyl-6-methoxyphenol + Oxygen <=> 2-Methoxy-6-all-trans-polyprenyl-1,4-benzoquinol + H2O (R12658, EC 1.14.13.-). Catalysed by 2-octaprenyl-6-methoxyphenol hydroxylase: ubiH (XOO3741).
7. 2-Methoxy-6-all-trans-polyprenyl-1,4-benzoquinol <=> 5-Methoxy-2-methyl-3-(all-trans-polyprenyl)benzene-1,4-diol. S-Adenosyl-L-methionine + 2-Methoxy-6-all-trans-polyprenyl-1,4-benzoquinol <=> S-Adenosyl-L-homocysteine + 5-Methoxy-2-methyl-3-(all-trans-polyprenyl)benzene-1,4-diol (R09737, EC 2.1.1.201). Catalysed by demethylmenaquinone methyltransferase / 2-methoxy-6-polyprenyl-1,4-benzoquinol methylase: ubiE (XOO3987).
8. 5-Methoxy-2-methyl-3-(all-trans-polyprenyl)benzene-1,4-diol <=> 3-Demethylubiquinol. 5-Methoxy-2-methyl-3-(all-trans-polyprenyl)benzene-1,4-diol + Reduced acceptor + Oxygen <=> 3-Demethylubiquinol + Acceptor + H2O (R12067, EC 1.14.99.60). Catalysed by 3-demethoxyubiquinol 3-hydroxylase: visC (XOO3740); 3-demethoxyubiquinol 3-hydroxylase: CAT5 (XOO4154).
9. 3-Demethylubiquinol <=> Ubiquinol. S-Adenosyl-L-methionine + 3-Demethylubiquinol <=> S-Adenosyl-L-homocysteine + Ubiquinol (R12657, EC 2.1.1.64). Catalysed by 2-polyprenyl-6-hydroxyphenyl methylase / 3-demethylubiquinone-9 3-methyltransferase: ubiG.

Reaction sequence 58 (genes listed for only part of it):
1. Cob(II)yrinate a,c diamide <=> Adenosyl cobyrinate a,c diamide. 2 ATP + 2 Cob(II)yrinate a,c diamide + [Reduced NADPH---hemoprotein reductase] <=> 2 Triphosphate + 2 Adenosyl cobyrinate a,c diamide + [Oxidized NADPH---hemoprotein reductase] (R12184, EC 2.5.1.17). Catalysed by cob(I)alamin adenosyltransferase: XOO3743; cob(I)alamin adenosyltransferase: btuR (XOO1349).
2. Adenosyl cobyrinate a,c diamide <=> Adenosyl cobyrinate hexaamide. Reaction R05225. No gene is listed for this step.
3. Adenosyl cobyrinate hexaamide <=> Adenosyl cobinamide. Reaction R07302. No gene is listed for this step.
4. Adenosyl cobinamide <=> Adenosyl cobinamide phosphate. Adenosyl cobinamide + ATP <=> Adenosyl cobinamide phosphate + ADP (R05221, EC 2.7.1.156). Catalysed by adenosylcobinamide kinase / adenosylcobinamide-phosphate guanylyltransferase: cobU (XOO1350). Alternatively: Adenosyl cobinamide + GTP <=> Adenosyl cobinamide phosphate + GDP (R06558, EC 2.7.1.156). Catalysed by adenosylcobinamide kinase / adenosylcobinamide-phosphate guanylyltransferase: cobU.
5. Adenosyl cobinamide phosphate <=> Adenosine-GDP-cobinamide. Adenosyl cobinamide phosphate + GTP <=> Adenosine-GDP-cobinamide + Diphosphate (R05222, EC 2.7.7.62). Catalysed by adenosylcobinamide kinase / adenosylcobinamide-phosphate guanylyltransferase: cobU.
6. New starting compound: Dimethylbenzimidazole <=> N1-(5-Phospho-alpha-D-ribosyl)-5,6-dimethylbenzimidazole. Nicotinate D-ribonucleotide + Dimethylbenzimidazole <=> Nicotinate + N1-(5-Phospho-alpha-D-ribosyl)-5,6-dimethylbenzimidazole + H+ (R04148, EC 2.4.2.21). Catalysed by nicotinate-nucleotide--dimethylbenzimidazole phosphoribosyltransferase: cobT (XOO1351).
7. N1-(5-Phospho-alpha-D-ribosyl)-5,6-dimethylbenzimidazole <=> alpha-Ribazole. N1-(5-Phospho-alpha-D-ribosyl)-5,6-dimethylbenzimidazole + H2O <=> alpha-Ribazole + Orthophosphate (R04594, EC 3.1.3.73). Catalysed by alpha-ribazole phosphatase: GpmB (XOO1352).
8. Adenosine-GDP-cobinamide + alpha-Ribazole <=> Cobamide coenzyme. Cobamide coenzyme + GMP <=> Adenosine-GDP-cobinamide + alpha-Ribazole (R05223, EC 2.7.8.26). Catalysed by adenosylcobinamide-GDP ribazoletransferase: cobS (XOO1353).

Reaction sequence 59:
1. L-Glutamine <=> Carbamoyl phosphate. 2 ATP + L-Glutamine + HCO3- + H2O <=> 2 ADP + Orthophosphate + L-Glutamate + Carbamoyl phosphate (R00575, EC 6.3.5.5). Catalysed by carbamoyl-phosphate synthase large subunit: carB (XOO2887); carbamoyl-phosphate synthase small subunit: carA (XOO2888).
2. Carbamoyl phosphate <=> N-Carbamoyl-L-aspartate. Carbamoyl phosphate + L-Aspartate <=> Orthophosphate + N-Carbamoyl-L-aspartate (R01397, EC 2.1.3.2). Catalysed by aspartate carbamoyltransferase catalytic subunit: pyrB (XOO1427).
3. N-Carbamoyl-L-aspartate <=> (S)-Dihydroorotate. (S)-Dihydroorotate + H2O <=> N-Carbamoyl-L-aspartate (R01993, EC 3.5.2.3). Catalysed by dihydroorotase: pyrC (XOO2683).
4. (S)-Dihydroorotate <=> Orotate. (S)-Dihydroorotate + Quinone <=> Orotate + Hydroquinone (R01868, EC 1.3.5.2). Catalysed by dihydroorotate dehydrogenase: pyrD (XOO2237).
5. Orotate + 5-Phospho-alpha-D-ribose 1-diphosphate <=> Orotidine 5'-phosphate. Orotidine 5'-phosphate + Diphosphate <=> Orotate + 5-Phospho-alpha-D-ribose 1-diphosphate (R01870, EC 2.4.2.10). Catalysed by orotate phosphoribosyltransferase: pyrE (XOO0508).
6. Orotidine 5'-phosphate <=> UMP. Orotidine 5'-phosphate <=> UMP + CO2 (R00965, EC 4.1.1.23). Catalysed by orotidine-5'-phosphate decarboxylase: pyrF (XOO0247).

Reaction sequence 60 (genes listed for only part of it):
1. Sulfur-carrier protein <=> Adenylyl-[sulfur-carrier protein]. Reaction R07459. No gene is listed for this step.
2. Adenylyl-[sulfur-carrier protein] <=> Thiocarboxy-[sulfur-carrier protein]. Reaction R07461. No gene is listed for this step.
3. New starting compound: L-Tyrosine <=> Iminoglycine. Reaction R10246. No gene is listed for this step.
4. 1-Deoxy-D-xylulose 5-phosphate + Iminoglycine + Thiocarboxy-[sulfur-carrier protein] <=> 2-[(2R,5Z)-2-Carboxy-4-methylthiazol-5(2H)-ylidene]ethyl phosphate. 1-Deoxy-D-xylulose 5-phosphate + Iminoglycine + Thiocarboxy-[sulfur-carrier protein] <=> 2-[(2R,5Z)-2-Carboxy-4-methylthiazol-5(2H)-ylidene]ethyl phosphate + Sulfur-carrier protein + 2 H2O (R10247, EC 2.8.1.10). Catalysed by thiazole synthase: thiG (XOO3372).
5. 2-[(2R,5Z)-2-Carboxy-4-methylthiazol-5(2H)-ylidene]ethyl phosphate <=> 2-(2-Carboxy-4-methylthiazol-5-yl)ethyl phosphate. Reaction R09977. No gene is listed for this step.
6. New starting compound: Aminoimidazole ribotide <=> 4-Amino-2-methyl-5-(phosphooxymethyl)pyrimidine. Aminoimidazole ribotide + S-Adenosyl-L-methionine <=> 4-Amino-2-methyl-5-(phosphooxymethyl)pyrimidine + 5'-Deoxyadenosine + L-Methionine + Formate + CO (R03472, EC 4.1.99.17). Catalysed by phosphomethylpyrimidine synthase: thiC (XOO0947).
7. 4-Amino-2-methyl-5-(phosphooxymethyl)pyrimidine <=> 4-Amino-5-hydroxymethyl-2-methylpyrimidine diphosphate. ATP + 4-Amino-2-methyl-5-(phosphooxymethyl)pyrimidine <=> ADP + 4-Amino-5-hydroxymethyl-2-methylpyrimidine diphosphate (R04509, EC 2.7.4.7). Catalysed by hydroxymethylpyrimidine/phosphomethylpyrimidine kinase: thiD (XOO2928).
8. 4-Amino-5-hydroxymethyl-2-methylpyrimidine diphosphate + 2-(2-Carboxy-4-methylthiazol-5-yl)ethyl phosphate <=> Thiamin monophosphate. 4-Amino-5-hydroxymethyl-2-methylpyrimidine diphosphate + 2-(2-Carboxy-4-methylthiazol-5-yl)ethyl phosphate <=> Thiamin monophosphate + Diphosphate + CO2 (R10712, EC 2.5.1.3). Catalysed by thiamine-phosphate pyrophosphorylase: thiE (XOO1123).
9. Thiamin monophosphate <=> Thiamin diphosphate. ATP + Thiamin monophosphate <=> ADP + Thiamin diphosphate (R00617, EC 2.7.4.16). Catalysed by thiamine-monophosphate kinase: thiL (XOO3850).

Reaction sequence 61 (genes listed for only part of it):
1. D-Erythrose 4-phosphate <=> 4-Phospho-D-erythronate. Reaction R01825. No gene is listed for this step.
2. 4-Phospho-D-erythronate <=> 2-Oxo-3-hydroxy-4-phosphobutanoate. Reaction R04210. No gene is listed for this step.
3. 2-Oxo-3-hydroxy-4-phosphobutanoate <=> O-Phospho-4-hydroxy-L-threonine. O-Phospho-4-hydroxy-L-threonine + 2-Oxoglutarate <=> 2-Oxo-3-hydroxy-4-phosphobutanoate + L-Glutamate (R05085, EC 2.6.1.52). Catalysed by phosphoserine aminotransferase: serC (XOO2388).
4. O-Phospho-4-hydroxy-L-threonine <=> 2-Amino-3-oxo-4-phosphonooxybutyrate. O-Phospho-4-hydroxy-L-threonine + NAD+ <=> 2-Amino-3-oxo-4-phosphonooxybutyrate + NADH + H+ (R05681, EC 1.1.1.262). Catalysed by 4-hydroxythreonine-4-phosphate dehydrogenase: pdxA (XOO3747).
5. 2-Amino-3-oxo-4-phosphonooxybutyrate <=> 3-Amino-2-oxopropyl phosphate. 2-Amino-3-oxo-4-phosphonooxybutyrate <=> 3-Amino-2-oxopropyl phosphate + CO2 (R07406, EC 1.1.1.262). Catalysed by 4-hydroxythreonine-4-phosphate dehydrogenase: pdxA.
6. 3-Amino-2-oxopropyl phosphate <=> Pyridoxine phosphate. 3-Amino-2-oxopropyl phosphate + 1-Deoxy-D-xylulose 5-phosphate <=> Pyridoxine phosphate + Orthophosphate + 2 H2O (R05838, EC 2.6.99.2). Catalysed by pyridoxine 5-phosphate synthase: pdxJ (XOO0012).
7. Pyridoxine phosphate <=> Pyridoxal phosphate. Pyridoxine phosphate + Oxygen <=> Hydrogen peroxide + Pyridoxal phosphate (R00278, EC 1.4.3.5). Catalysed by pyridoxamine 5'-phosphate oxidase: pdxH (XOO1245).

Reaction sequence 62 (genes listed for only part of it):
1. D-Glucose 1-phosphate <=> ADP-glucose. Reaction R00948. No gene is listed for this step.
2. ADP-glucose <=> Amylose. ADP-glucose + Amylose <=> ADP + Amylose (R02421, EC 2.4.1.21). Catalysed by starch synthase: glgA (XOO0112).
3. Amylose <=> Starch (R02110, EC 2.4.1.18). Catalysed by 1,4-alpha-glucan branching enzyme: glgB2 (XOO0113), glgB1 (XOO0194).
4. Starch <=> Maltodextrin. Starch + n H2O <=> (n+1) Maltodextrin (R11261, EC 3.2.1.68). Catalysed by isoamylase: glgX (XOO0117), glgX (XOO3349).
5. Maltodextrin <=> 1-alpha-D-[(1->4)-alpha-D-Glucosyl](n-1)-alpha-D-glucopyranoside (R01824, EC 5.4.99.15). Catalysed by (1->4)-alpha-D-glucan 1-alpha-D-glucosylmutase: glgY (XOO0116).
6. 1-alpha-D-[(1->4)-alpha-D-Glucosyl](n-1)-alpha-D-glucopyranoside <=> alpha,alpha-Trehalose. 1-alpha-D-[(1->4)-alpha-D-Glucosyl](n-1)-alpha-D-glucopyranoside + H2O <=> alpha,alpha-Trehalose + Maltodextrin (R11256, EC 3.2.1.141). Catalysed by maltooligosyltrehalose trehalohydrolase: GlgB (XOO0114).

Reaction sequence 63 (genes listed for only part of it):
1. D-Glucuronate <=> D-Fructuronate (R01482, EC 5.3.1.12). Catalysed by glucuronate isomerase: hrmI (XOO4427).
2. D-Fructuronate <=> D-Mannonate. D-Mannonate + NAD+ <=> D-Fructuronate + NADH + H+ (R02454, EC 1.1.1.57). Catalysed by fructuronate reductase: mtlD (XOO4424).
3. D-Mannonate <=> 2-Dehydro-3-deoxy-D-gluconate. D-Mannonate <=> 2-Dehydro-3-deoxy-D-gluconate + H2O (R05606, EC 4.2.1.8). Catalysed by mannonate dehydratase: rspA (XOO4421).
4. 2-Dehydro-3-deoxy-D-gluconate <=> 2-Dehydro-3-deoxy-6-phospho-D-gluconate. ATP + 2-Dehydro-3-deoxy-D-gluconate <=> ADP + 2-Dehydro-3-deoxy-6-phospho-D-gluconate (R01541, EC 2.7.1.45). Catalysed by 2-dehydro-3-deoxygluconokinase: kdgK (XOO0028).
5. 2-Dehydro-3-deoxy-6-phospho-D-gluconate <=> Pyruvate + D-Glyceraldehyde 3-phosphate. Reaction R05605. No gene is listed for this step.

Reaction sequence 64 (genes listed for only part of it):
1. D-Galactonate <=> 2-Dehydro-3-deoxy-D-galactonate. Reaction R03033. No gene is listed for this step.
2. 2-Dehydro-3-deoxy-D-galactonate <=> 2-Dehydro-3-deoxy-6-phospho-D-galactonate. ATP + 2-Dehydro-3-deoxy-D-galactonate <=> ADP + 2-Dehydro-3-deoxy-6-phospho-D-galactonate (R03387, EC 2.7.1.58). Catalysed by 2-dehydro-3-deoxygalactonokinase: dgoK (XOO2920).
3. 2-Dehydro-3-deoxy-6-phospho-D-galactonate <=> D-Glyceraldehyde 3-phosphate. 2-Dehydro-3-deoxy-6-phospho-D-galactonate <=> Pyruvate + D-Glyceraldehyde 3-phosphate (R01064, EC 4.1.2.21). Catalysed by 2-dehydro-3-deoxyphosphogalactonate aldolase: dgoA (XOO2917).
4. D-Glyceraldehyde 3-phosphate <=> 3-Phospho-D-glyceroyl phosphate. Reaction R01061 (gapA), as in step 6 of reaction sequence 8.
5. 3-Phospho-D-glyceroyl phosphate <=> 3-Phospho-D-glycerate. Reaction R01512 (pgk), as in step 7 of reaction sequence 8.

Reaction sequence 65 (genes listed for only part of it):
1. AMP <=> IMP. Reaction R00181. No gene is listed for this step.
2. IMP <=> Inosine. IMP + H2O <=> Inosine + Orthophosphate (R01126, EC 3.1.3.5). Catalysed by 5'-nucleotidase: XOO2434, XOO4323; 5'/3'-nucleotidase: surE (XOO2956).
3. From the substrate of step 1: AMP <=> Adenosine. AMP + H2O <=> Adenosine + Orthophosphate (R00183, EC 3.1.3.5). Catalysed by 5'-nucleotidase: XOO2434, XOO4323; 5'/3'-nucleotidase: surE.
4. Adenosine <=> Inosine. Adenosine + H2O <=> Inosine + Ammonia (R01560, EC 3.5.4.4). Catalysed by purine-nucleoside/S-methyl-5'-thioadenosine phosphorylase / adenosine deaminase: XOO1598.
5. Inosine <=> Hypoxanthine. Inosine + Orthophosphate <=> Hypoxanthine + alpha-D-Ribose 1-phosphate (R01863, EC 2.4.2.1). Catalysed by purine-nucleoside/S-methyl-5'-thioadenosine phosphorylase / adenosine deaminase: XOO1598.
6. Hypoxanthine <=> Xanthine. Reaction R01768 or R01769. No gene is listed for this step.
7. Xanthine <=> Urate. Reaction R02103 or R02107. No gene is listed for this step.

Reaction sequence 66 (genes listed for only part of it):
1. Tetrahydrofolate <=> 5,10-Methylenetetrahydrofolate. 5,10-Methylenetetrahydrofolate + Glycine + H2O <=> Tetrahydrofolate + L-Serine (R00945, EC 2.1.2.1). Catalysed by glycine hydroxymethyltransferase: glyA (XOO3860).
2. 5,10-Methylenetetrahydrofolate <=> 5,10-Methenyltetrahydrofolate. 5,10-Methylenetetrahydrofolate + NADP+ <=> 5,10-Methenyltetrahydrofolate + NADPH (R01220, EC 1.5.1.5). Catalysed by methylenetetrahydrofolate dehydrogenase (NADP+) / methenyltetrahydrofolate cyclohydrolase: folD (XOO2193).
3. 5,10-Methenyltetrahydrofolate <=> 10-Formyltetrahydrofolate. 5,10-Methenyltetrahydrofolate + H2O <=> 10-Formyltetrahydrofolate + H+ (R01655, EC 3.5.4.9). Catalysed by methylenetetrahydrofolate dehydrogenase (NADP+) / methenyltetrahydrofolate cyclohydrolase: folD.
4. 10-Formyltetrahydrofolate <=> Tetrahydrofolate. Reaction R00943. No gene is listed for this step.

Reaction sequence 67 (genes listed for only part of it):
1. Pyruvate <=> (R)-2-Methylmalate. Reaction R07399. No gene is listed for this step.
2. (R)-2-Methylmalate <=> 2-Methylmaleate. (R)-2-Methylmalate <=> 2-Methylmaleate + H2O (R03896, EC 4.2.1.35). Catalysed by 3-isopropylmalate/(R)-2-methylmalate dehydratase large subunit: leuC; 3-isopropylmalate/(R)-2-methylmalate dehydratase small subunit: leuD.
3. 2-Methylmaleate <=> D-erythro-3-Methylmalate. 2-Methylmaleate + H2O <=> D-erythro-3-Methylmalate (R03898, EC 4.2.1.35). Catalysed by 3-isopropylmalate/(R)-2-methylmalate dehydratase large subunit: leuC; 3-isopropylmalate/(R)-2-methylmalate dehydratase small subunit: leuD.
4. D-erythro-3-Methylmalate <=> 2-Oxobutanoate. 2-Oxobutanoate + CO2 + NADH + H+ <=> D-erythro-3-Methylmalate + NAD+ (R00994, EC 1.1.1.85). Catalysed by 3-isopropylmalate dehydrogenase: leuB.

Reaction sequence 68 (genes listed for only part of it):
1. 5-(2-Hydroxyethyl)-4-methylthiazole <=> 4-Methyl-5-(2-phosphooxyethyl)thiazole. Reaction R04448. No gene is listed for this step.
2. New starting compound: 4-Amino-5-hydroxymethyl-2-methylpyrimidine <=> 4-Amino-2-methyl-5-(phosphooxymethyl)pyrimidine. ATP + 4-Amino-5-hydroxymethyl-2-methylpyrimidine <=> ADP + 4-Amino-2-methyl-5-(phosphooxymethyl)pyrimidine (R03471, EC 2.7.1.49). Catalysed by hydroxymethylpyrimidine/phosphomethylpyrimidine kinase: thiD.
3. 4-Amino-2-methyl-5-(phosphooxymethyl)pyrimidine <=> 4-Amino-5-hydroxymethyl-2-methylpyrimidine diphosphate. Reaction R04509 (thiD), as in step 7 of reaction sequence 60.
4. 4-Amino-5-hydroxymethyl-2-methylpyrimidine diphosphate + 4-Methyl-5-(2-phosphooxyethyl)thiazole <=> Thiamin monophosphate. 4-Amino-5-hydroxymethyl-2-methylpyrimidine diphosphate + 4-Methyl-5-(2-phosphooxyethyl)thiazole <=> Diphosphate + Thiamin monophosphate (R03223, EC 2.5.1.3). Catalysed by thiamine-phosphate pyrophosphorylase: thiE.

Reaction sequence 69 (genes listed for only part of it):
1. 1,6-Anhydro-N-acetyl-beta-muramate <=> N-Acetylmuramic acid 6-phosphate. ATP + 1,6-Anhydro-N-acetyl-beta-muramate + H2O <=> ADP + N-Acetylmuramic acid 6-phosphate (R12755, EC 2.7.1.170). Catalysed by anhydro-N-acetylmuramic acid kinase: XOO0512.
2. N-Acetylmuramic acid 6-phosphate <=> N-Acetylmuramate. N-Acetylmuramic acid 6-phosphate + H2O <=> N-Acetylmuramate + Orthophosphate (R11785, EC 3.1.3.105). Catalysed by N-acetyl-D-muramate 6-phosphate phosphatase: cbbZ (XOO2701).
3. N-Acetylmuramate <=> N-Acetylmuramic acid alpha-1-phosphate. N-Acetylmuramate + ATP <=> N-Acetylmuramic acid alpha-1-phosphate + ADP (R11024, EC 2.7.1.221). Catalysed by N-acetylmuramate 1-kinase: XOO1303.
4. N-Acetylmuramic acid alpha-1-phosphate <=> UDP-N-acetylmuramate. Reaction R11025. No gene is listed for this step.

Reaction sequence 70 (genes listed for only part of it):
1. 3-Phospho-D-glycerate <=> 3-Phosphonooxypyruvate. 3-Phospho-D-glycerate + NAD+ <=> 3-Phosphonooxypyruvate + NADH + H+ (R01513, EC 1.1.1.95). Catalysed by D-3-phosphoglycerate dehydrogenase / 2-oxoglutarate reductase: serA (XOO2143), serA (XOO4585).
2. 3-Phosphonooxypyruvate <=> O-Phospho-L-serine. O-Phospho-L-serine + 2-Oxoglutarate <=> 3-Phosphonooxypyruvate + L-Glutamate (R04173, EC 2.6.1.52). Catalysed by phosphoserine aminotransferase: serC.
3. O-Phospho-L-serine <=> L-Serine. Reaction R00582. No gene is listed for this step.

Reaction sequence 71 (genes listed for only part of it):
1. Dimethylallyl diphosphate + Isopentenyl diphosphate <=> Geranyl diphosphate. Dimethylallyl diphosphate + Isopentenyl diphosphate <=> Diphosphate + Geranyl diphosphate (R01658, EC 2.5.1.1). Catalysed by farnesyl diphosphate synthase: ispA (XOO3299).
2. Geranyl diphosphate + Isopentenyl diphosphate <=> trans,trans-Farnesyl diphosphate. Geranyl diphosphate + Isopentenyl diphosphate <=> Diphosphate + trans,trans-Farnesyl diphosphate (R02003, EC 2.5.1.10). Catalysed by farnesyl diphosphate synthase: ispA.
3. trans,trans-Farnesyl diphosphate + Isopentenyl diphosphate <=> Geranylgeranyl diphosphate. Reaction R02061. No gene is listed for this step.

Reaction sequence 72 (genes listed for only part of it):
1. Pectin <=> Pectate. Pectin + n H2O <=> n Methanol + Pectate (R02362, EC 3.1.1.11). Catalysed by pectinesterase: PemB (XOO2696).
2. Pectate <=> Digalacturonate. Pectate + H2O <=> Digalacturonate + Pectate (R02360, EC 3.2.1.15). Catalysed by polygalacturonase: pglA (XOO2699), peh-1 (XOO3959).
3. Digalacturonate <=> D-Galacturonate. Reaction R07413. No gene is listed for this step.

Reaction sequence 73 (genes listed for only part of it):
1. Phosphatidate <=> CDP-diacylglycerol. CTP + Phosphatidate <=> Diphosphate + CDP-diacylglycerol (R01799, EC 2.7.7.41). Catalysed by phosphatidate cytidylyltransferase: cdsA (XOO1971).
2. CDP-diacylglycerol <=> Phosphatidylserine. CDP-diacylglycerol + L-Serine <=> CMP + Phosphatidylserine (R01800, EC 2.7.8.8). Catalysed by CDP-diacylglycerol---serine O-phosphatidyltransferase: pssA (XOO0811), pssA (XOO2219).
3. Phosphatidylserine <=> Phosphatidylethanolamine. Reaction R02055. No gene is listed for this step.

Reaction sequence 74 (genes listed for only part of it):
1. GMP <=> Guanosine. GMP + H2O <=> Guanosine + Orthophosphate (R01227, EC 3.1.3.5). Catalysed by 5'-nucleotidase: XOO2434, XOO4323; 5'/3'-nucleotidase: surE.
2. Guanosine <=> Guanine. Guanosine + Orthophosphate <=> Guanine + alpha-D-Ribose 1-phosphate (R02147, EC 2.4.2.1). Catalysed by purine-nucleoside/S-methyl-5'-thioadenosine phosphorylase / adenosine deaminase: XOO1598.
3. Guanine <=> Xanthine. Reaction R01676. No gene is listed for this step.
4. Xanthine <=> Urate. Reaction R02103 or R02107. No gene is listed for this step.

Reaction sequence 75 (genes listed for only part of it):
1. UDP-N-acetyl-alpha-D-glucosamine <=> UDP-N-acetyl-2-amino-2-deoxy-D-glucuronate. UDP-N-acetyl-alpha-D-glucosamine + 2 NAD+ + H2O <=> UDP-N-acetyl-2-amino-2-deoxy-D-glucuronate + 2 NADH + 2 H+ (R00421, EC 1.1.1.136). Catalysed by UDP-N-acetyl-D-glucosamine/UDP-N-acetyl-D-galactosamine dehydrogenase: vipA (XOO3082).
2. UDP-N-acetyl-2-amino-2-deoxy-D-glucuronate <=> UDP-N-acetyl-D-galactosaminuronic acid. Reaction R08706. No gene is listed for this step.
3. From the substrate of step 1: UDP-N-acetyl-alpha-D-glucosamine <=> UDP-N-acetyl-D-galactosamine. Reaction R00418. No gene is listed for this step.
4. UDP-N-acetyl-D-galactosamine <=> UDP-N-acetyl-D-galactosaminuronic acid. UDP-N-acetyl-D-galactosamine + 2 NAD+ + H2O <=> UDP-N-acetyl-D-galactosaminuronic acid + 2 NADH + 2 H+ (R06894, EC 1.1.1.-). Catalysed by UDP-N-acetyl-D-glucosamine/UDP-N-acetyl-D-galactosamine dehydrogenase: vipA.

Further reactions:
* 3-Oxopropanoate <=> 3-Hydroxypropanoate. 3-Hydroxypropanoate + NADP+ <=> 3-Oxopropanoate + NADPH + H+ (R09289, EC 1.1.1.-). Catalysed by 3-hydroxypropanoate dehydrogenase: NfnB (XOO4267).
* 3-Hydroxypropionyl-CoA <=> Propenoyl-CoA. 3-Hydroxypropionyl-CoA <=> Propenoyl-CoA + H2O (R03045, EC 4.2.1.17). Catalysed by 3-hydroxyacyl-CoA dehydrogenase / enoyl-CoA hydratase / 3-hydroxybutyryl-CoA epimerase: fadB.
* 3-Oxo-OPC8-CoA <=> OPC6-CoA. OPC6-CoA + Acetyl-CoA <=> CoA + 3-Oxo-OPC8-CoA (R07891, EC 2.3.1.16). Catalysed by acetyl-CoA acyltransferase: fadA.
* 3-Oxo-OPC6-CoA <=> OPC4-CoA. OPC4-CoA + Acetyl-CoA <=> CoA + 3-Oxo-OPC6-CoA (R07895, EC 2.3.1.16). Catalysed by acetyl-CoA acyltransferase: fadA.
* 3-Oxo-OPC4-CoA <=> (+)-7-Isojasmonic acid CoA. (+)-7-Isojasmonic acid CoA + Acetyl-CoA <=> CoA + 3-Oxo-OPC4-CoA (R07899, EC 2.3.1.16). Catalysed by acetyl-CoA acyltransferase: fadA.
* Acetoacetyl-CoA <=> (R)-3-Hydroxybutanoyl-CoA. (R)-3-Hydroxybutanoyl-CoA + NADP+ <=> Acetoacetyl-CoA + NADPH + H+ (R01977, EC 1.1.1.36). Catalysed by acetoacetyl-CoA reductase: phbB (XOO1102), phbB (XOO2728).
* 2-Oxoglutarate <=> L-Glutamate. L-Glutamate + NADP+ + H2O <=> 2-Oxoglutarate + Ammonia + NADPH + H+ (R00248, EC 1.4.1.13). Catalysed by glutamate synthase (NADPH) large chain: gltB (XOO0177); glutamate synthase (NADPH) small chain: gltD (XOO0178).
* 5-Oxopentanoate <=> Glutarate. 5-Oxopentanoate + NAD+ + H2O <=> Glutarate + NADH + H+ (R02401, EC 1.2.1.20). Catalysed by succinate-semialdehyde dehydrogenase / glutarate-semialdehyde dehydrogenase: gabD (XOO2774).
* Glutaryl-CoA <=> Crotonoyl-CoA. Glutaryl-CoA + Electron-transferring flavoprotein <=> Crotonoyl-CoA + Reduced electron-transferring flavoprotein + CO2 (R02488, EC 1.3.8.6). Catalysed by glutaryl-CoA dehydrogenase: gcdH (XOO1517).
* 1,4-Dihydroxy-2-naphthoyl-CoA <=> 1,4-Dihydroxy-2-naphthoate. 1,4-Dihydroxy-2-naphthoyl-CoA + H2O <=> 1,4-Dihydroxy-2-naphthoate + CoA (R07262, EC 3.1.2.28). Catalysed by 1,4-dihydroxy-2-naphthoyl-CoA hydrolase: PaaI (XOO4497).
* L-2-Aminoadipate 6-semialdehyde <=> L-2-Aminoadipate (R13037). Catalysed by L-aminoadipate-semialdehyde dehydrogenase: PutA (XOO2240).
* L-2-Aminoadipate <=> 2-Oxoadipate. L-2-Aminoadipate + 2-Oxoglutarate <=> 2-Oxoadipate + L-Glutamate (R01939, EC 2.6.1.39). Catalysed by 2-aminoadipate transaminase: avtA (XOO2895).
* 2-Oxoadipate <=> (R)-2-Hydroxyglutarate. 2-Oxoadipate + Oxygen <=> (R)-2-Hydroxyglutarate + CO2 (R13011, EC 1.13.11.93). Catalysed by 2-oxoadipate dioxygenase/decarboxylase: XOO4191.
* Hydroxypyruvate <=> D-Glycerate. D-Glycerate + NAD+ <=> Hydroxypyruvate + NADH + H+ (R01388, EC 1.1.1.81). Catalysed by glyoxylate/hydroxypyruvate/2-ketogluconate reductase: LdhA (XOO3260).
* D-Glycerate <=> 2-Phospho-D-glycerate. D-Glycerate + ATP <=> 2-Phospho-D-glycerate + ADP (R08572, EC 2.7.1.165). Catalysed by glycerate 2-kinase: glxK (XOO4620).

The pathway described above: Metabolic pathways - Xanthomonas oryzae pv. oryzae KACC 10331
KEGG pathway xoo01100
